Murein Biosynthesis in Burkholderia gladioli
Subsystem of Burkholderia.gladioli_23_model (LanCong07/maize), a genome-scale metabolic model of Burkholderia gladioli. It holds 6 reactions and 1 gene.
The model file names no subsystems; reactions are grouped by the subsystem or pathway that their identifiers have in BiGG, VMH, KEGG or MetaCyc, so a group may be only a fragment of its pathway.

1. Murein L,D-carboxypeptidase (murein4p3p) (periplasm) (MLDCP2Bpp), EC 3.4.17.13
   H2O + Two linked disacharide tetrapeptide and tripeptide murein units (uncrosslinked, middle of chain) => D-Alanine + Two linked disacharide tripeptide murein units (uncrosslinked, middle of chain)  (periplasm)

2. Murein polymerizing transglycosylase (MPTG)
   2 Undecaprenyl-diphospho-N-acetylmuramoyl-(N-acetylglucosamine)-L-ala-D-glu-meso-2,6-diaminopimeloyl-D-ala-D-ala [cytosol] => 2 H+ [cytosol] + Two linked disacharide pentapeptide murein units (uncrosslinked, middle of chain) [periplasm] + 2 Undecaprenyl diphosphate [cytosol]
   Genes: bin2_SPAdes_re_assembly_contigs_fa_136

3. Murein crosslinking transpeptidase 1A:(A2pm->D-ala) (periplasm) (MCTP1App)
   Two linked disacharide pentapeptide murein units (uncrosslinked, middle of chain) => D-Alanine + Two disacharide linked murein units, pentapeptide crosslinked tetrapeptide (A2pm->D-ala) (middle of chain)  (periplasm)
   Genes: bin2_SPAdes_re_assembly_contigs_fa_136

4. Murein L,D-carboxypeptidase (murein5px4p) (periplasm) (MLDCP1App), EC 3.4.17.13
   H2O + Two disacharide linked murein units, pentapeptide crosslinked tetrapeptide (A2pm->D-ala) (middle of chain) => D-Alanyl-D-alanine + Two disacharide linked murein units, tripeptide crosslinked tetrapeptide (A2pm->D-ala) (middle of chain)  (periplasm)

5. Murein crosslinking transpeptidase 1B:(A2pm->A2pm) (periplasm) (MCTP1Bpp)
   Two linked disacharide pentapeptide murein units (uncrosslinked, middle of chain) => D-Alanyl-D-alanine + Two disacharide linked murein units, pentapeptide corsslinked tripeptide (A2pm->A2pm) (middle of chain)  (periplasm)
   Genes: bin2_SPAdes_re_assembly_contigs_fa_136

6. Murein L,D-carboxypeptidase (murein5px3p) (periplasm) (MLDCP3App), EC 3.4.17.13
   H2O + Two disacharide linked murein units, pentapeptide corsslinked tripeptide (A2pm->A2pm) (middle of chain) => D-Alanyl-D-alanine + Two disacharide linked murein units, tripeptide crosslinked tripeptide (A2pm->A2pm) (middle of chain)  (periplasm)